A KEGG organism pathway
Organism: Flavobacteriaceae bacterium 3519-10 (Prokaryotes > Bacteria > Bacteroidota > unclassified Flavobacteriaceae)
Derived from the reference map by orthology, which does not show that the pathway is active here.

Reaction sequence 1:
1. L-Glutamate => L-Glutamyl-tRNA(Glu). tRNA(Glu) + L-Glutamate + ATP <=> L-Glutamyl-tRNA(Glu) + Diphosphate + AMP (R05578, EC 6.1.1.17, 6.1.1.24). Catalysed by glutamyl-tRNA synthetase: FIC_02145.
2. L-Glutamyl-tRNA(Glu) => (S)-4-Amino-5-oxopentanoate. L-Glutamyl-tRNA(Glu) + NADPH + H+ <=> (S)-4-Amino-5-oxopentanoate + tRNA(Glu) + NADP+ (R04109, EC 1.2.1.70). Catalysed by glutamyl-tRNA reductase: FIC_00011.
3. (S)-4-Amino-5-oxopentanoate => 5-Aminolevulinate. 5-Aminolevulinate <=> (S)-4-Amino-5-oxopentanoate (R02272, EC 5.4.3.8). Catalysed by glutamate-1-semialdehyde 2,1-aminomutase: FIC_02083.
4. 5-Aminolevulinate => Porphobilinogen. 2 5-Aminolevulinate <=> Porphobilinogen + 2 H2O (R00036, EC 4.2.1.24). Catalysed by porphobilinogen synthase: FIC_01844.
5. Porphobilinogen => Hydroxymethylbilane. 4 Porphobilinogen + H2O <=> Hydroxymethylbilane + 4 Ammonia (R00084, EC 2.5.1.61). Catalysed by hydroxymethylbilane synthase: FIC_00012.
6. Hydroxymethylbilane => Uroporphyrinogen III. Hydroxymethylbilane <=> Uroporphyrinogen III + H2O (R03165, EC 4.2.1.75). Catalysed by uroporphyrinogen-III synthase: FIC_00013, FIC_02425.
7. Uroporphyrinogen III => Coproporphyrinogen III. Uroporphyrinogen III <=> Coproporphyrinogen III + 4 CO2 (R03197, EC 4.1.1.37). Catalysed by uroporphyrinogen decarboxylase: FIC_00014.
8. Coproporphyrinogen III => Protoporphyrinogen IX. Coproporphyrinogen III + 2 S-Adenosyl-L-methionine <=> Protoporphyrinogen IX + 2 CO2 + 2 L-Methionine + 2 5'-Deoxyadenosine (R06895, EC 1.3.98.3). Catalysed by oxygen-independent coproporphyrinogen III oxidase: FIC_00642.
9. Protoporphyrinogen IX => Protoporphyrin. Protoporphyrinogen IX + 3 Acceptor <=> Protoporphyrin + 3 Reduced acceptor (R12605, EC 1.3.99.-). Catalysed by protoporphyrinogen IX oxidase: FIC_00813.
10. Protoporphyrin => Heme. Protoporphyrin + Fe2+ <=> Heme + 2 H+ (R00310, EC 4.98.1.1). Catalysed by protoporphyrin/coproporphyrin ferrochelatase: FIC_00299.

Reaction sequence 2:
1. L-Aspartate => Iminoaspartate. L-Aspartate + Oxygen <=> Iminoaspartate + Hydrogen peroxide (R00481, EC 1.4.3.16). Catalysed by L-aspartate oxidase: FIC_02360. Alternatively: L-Aspartate + NAD+ <=> Iminoaspartate + NADH + H+ (R07410, EC 1.4.1.21). Catalysed by aspartate dehydrogenase: FIC_01249. Alternatively: L-Aspartate + NADP+ <=> Iminoaspartate + NADPH + H+ (R07407, EC 1.4.1.21). Catalysed by aspartate dehydrogenase: FIC_01249.
2. Iminoaspartate => Quinolinate. Quinolinate + 2 H2O + Orthophosphate <=> Iminoaspartate + Glycerone phosphate (R04292, EC 2.5.1.72). Catalysed by quinolinate synthase: FIC_00306.
3. Quinolinate => Nicotinate D-ribonucleotide. Nicotinate D-ribonucleotide + Diphosphate + CO2 <=> Quinolinate + 5-Phospho-alpha-D-ribose 1-diphosphate (R03348, EC 2.4.2.19). Catalysed by nicotinate-nucleotide pyrophosphorylase (carboxylating): FIC_02362.
4. Nicotinate D-ribonucleotide => Deamino-NAD+. ATP + Nicotinate D-ribonucleotide <=> Diphosphate + Deamino-NAD+ (R03005, EC 2.7.7.18). Catalysed by nicotinate-nucleotide adenylyltransferase: FIC_02247.
5. Deamino-NAD+ => NAD+. ATP + Deamino-NAD+ + Ammonia <=> AMP + Diphosphate + NAD+ (R00189, EC 6.3.1.5). Catalysed by NAD+ synthase: FIC_01788.

Reaction sequence 3:
1. UMP <=> UDP. ATP + UMP <=> ADP + UDP (R00158, EC 2.7.4.22). Catalysed by uridylate kinase: FIC_01286.
2. UDP <=> UTP. ATP + UDP <=> ADP + UTP (R00156, EC 2.7.4.6). Catalysed by nucleoside-diphosphate kinase: FIC_01359.
3. UTP => CTP. ATP + UTP + Ammonia <=> ADP + Orthophosphate + CTP (R00571, EC 6.3.4.2). Catalysed by CTP synthase: FIC_00251. Alternatively: ATP + UTP + L-Glutamine + H2O <=> ADP + Orthophosphate + CTP + L-Glutamate (R00573, EC 6.3.4.2). Catalysed by CTP synthase: FIC_00251.
4. CTP <=> CDP. ATP + CDP <=> ADP + CTP (R00570, EC 2.7.4.6). Catalysed by nucleoside-diphosphate kinase: FIC_01359.

Reaction sequence 4:
1. Pantothenate => D-4'-Phosphopantothenate. ATP + Pantothenate <=> ADP + D-4'-Phosphopantothenate (R03018, EC 2.7.1.33). Catalysed by type III pantothenate kinase: FIC_00108.
2. D-4'-Phosphopantothenate => (R)-4'-Phosphopantothenoyl-L-cysteine. CTP + D-4'-Phosphopantothenate + L-Cysteine <=> CMP + Diphosphate + (R)-4'-Phosphopantothenoyl-L-cysteine (R04231, EC 6.3.2.5). Catalysed by phosphopantothenoylcysteine decarboxylase / phosphopantothenate---cysteine ligase: FIC_00067.
3. (R)-4'-Phosphopantothenoyl-L-cysteine => Pantetheine 4'-phosphate. (R)-4'-Phosphopantothenoyl-L-cysteine <=> Pantetheine 4'-phosphate + CO2 (R03269, EC 4.1.1.36). Catalysed by phosphopantothenoylcysteine decarboxylase / phosphopantothenate---cysteine ligase: FIC_00067.
4. Pantetheine 4'-phosphate => Dephospho-CoA. ATP + Pantetheine 4'-phosphate <=> Diphosphate + Dephospho-CoA (R03035, EC 2.7.7.3). Catalysed by pantetheine-phosphate adenylyltransferase: FIC_02184.
5. Dephospho-CoA => CoA. ATP + Dephospho-CoA <=> ADP + CoA (R00130, EC 2.7.1.24). Catalysed by dephospho-CoA kinase: FIC_02207.

Reaction sequence 5:
1. IMP => N6-(1,2-Dicarboxyethyl)-AMP. GTP + IMP + L-Aspartate <=> GDP + Orthophosphate + N6-(1,2-Dicarboxyethyl)-AMP (R01135, EC 6.3.4.4). Catalysed by adenylosuccinate synthase: FIC_00747.
2. N6-(1,2-Dicarboxyethyl)-AMP => AMP. N6-(1,2-Dicarboxyethyl)-AMP <=> Fumarate + AMP (R01083, EC 4.3.2.2). Catalysed by adenylosuccinate lyase: FIC_00789.
3. AMP => ADP. ATP + AMP <=> 2 ADP (R00127, EC 2.7.4.3). Catalysed by adenylate kinase: FIC_00745.
4. ADP => ATP. ATP + NDP <=> ADP + Nucleoside triphosphate (R00331, EC 2.7.4.6). Catalysed by nucleoside-diphosphate kinase: FIC_01359.

Reaction sequence 6:
1. Octanoyl-[acp] => [Lipoyl-carrier protein E2]-N6-octanoyl-L-lysine. Octanoyl-[acp] + Lipoyl-carrier protein E2 <=> [Lipoyl-carrier protein E2]-N6-octanoyl-L-lysine + Acyl-carrier protein (R12427, EC 2.3.1.181). Catalysed by lipoyl(octanoyl) transferase: FIC_01490.
2. [Lipoyl-carrier protein E2]-N6-octanoyl-L-lysine => Enzyme N6-(dihydrolipoyl)lysine. [Lipoyl-carrier protein E2]-N6-octanoyl-L-lysine + [Fe-S] cluster scaffold protein carrying a [4Fe-4S]2+ cluster + 2 S-Adenosyl-L-methionine + 2 Reduced [2Fe-2S] ferredoxin + 8 H+ <=> Enzyme N6-(dihydrolipoyl)lysine + [Fe-S] cluster scaffold protein + 2 Hydrogen sulfide + 4 Fe2+ + 2 L-Methionine + 2 5'-Deoxyadenosine + 2 Oxidized [2Fe-2S] ferredoxin (R12423, EC 2.8.1.8). Catalysed by lipoyl synthase: FIC_01810.
3. From the substrate of step 1: Octanoyl-[acp] => [Glycine cleavage system H]-N6-octanoyl-L-lysine. Octanoyl-[acp] + Glycine cleavage system H <=> [Glycine cleavage system H]-N6-octanoyl-L-lysine + Acyl-carrier protein (R12428, EC 2.3.1.181). Catalysed by lipoyl(octanoyl) transferase: FIC_01490.
4. [Glycine cleavage system H]-N6-octanoyl-L-lysine => Dihydrolipoylprotein. [Glycine cleavage system H]-N6-octanoyl-L-lysine + [Fe-S] cluster scaffold protein carrying a [4Fe-4S]2+ cluster + 2 S-Adenosyl-L-methionine + 2 Reduced [2Fe-2S] ferredoxin + 8 H+ <=> Dihydrolipoylprotein + [Fe-S] cluster scaffold protein + 2 Hydrogen sulfide + 4 Fe2+ + 2 L-Methionine + 2 5'-Deoxyadenosine + 2 Oxidized [2Fe-2S] ferredoxin (R12424, EC 2.8.1.8). Catalysed by lipoyl synthase: FIC_01810.

Reaction sequence 7 (genes listed for only part of it):
1. GTP => 2,5-Diamino-6-(5-phospho-D-ribosylamino)pyrimidin-4(3H)-one. GTP + 4 H2O <=> Formate + 2,5-Diamino-6-(5-phospho-D-ribosylamino)pyrimidin-4(3H)-one + 2 Orthophosphate (R00425, EC 3.5.4.25). Catalysed by GTP cyclohydrolase II: FIC_00217; 3,4-dihydroxy 2-butanone 4-phosphate synthase / GTP cyclohydrolase II: FIC_00284.
2. 2,5-Diamino-6-(5-phospho-D-ribosylamino)pyrimidin-4(3H)-one => 5-Amino-6-(5'-phosphoribosylamino)uracil. 2,5-Diamino-6-(5-phospho-D-ribosylamino)pyrimidin-4(3H)-one + H2O <=> 5-Amino-6-(5'-phosphoribosylamino)uracil + Ammonia (R03459, EC 3.5.4.26). Catalysed by diaminohydroxyphosphoribosylaminopyrimidine deaminase / 5-amino-6-(5-phosphoribosylamino)uracil reductase: FIC_01655.
3. 5-Amino-6-(5'-phosphoribosylamino)uracil => 5-Amino-6-(5'-phospho-D-ribitylamino)uracil. 5-Amino-6-(5'-phospho-D-ribitylamino)uracil + NADP+ <=> 5-Amino-6-(5'-phosphoribosylamino)uracil + NADPH + H+ (R03458, EC 1.1.1.193). Catalysed by diaminohydroxyphosphoribosylaminopyrimidine deaminase / 5-amino-6-(5-phosphoribosylamino)uracil reductase: FIC_01655.
4. 5-Amino-6-(5'-phospho-D-ribitylamino)uracil => 5-Amino-6-(1-D-ribitylamino)uracil. Reaction R07280. No gene is listed for this step.
5. New starting compound: D-Ribulose 5-phosphate => L-3,4-Dihydroxybutan-2-one 4-phosphate. D-Ribulose 5-phosphate <=> L-3,4-Dihydroxybutan-2-one 4-phosphate + Formate (R07281, EC 4.1.99.12). Catalysed by 3,4-dihydroxy 2-butanone 4-phosphate synthase / GTP cyclohydrolase II: FIC_00284.
6. 5-Amino-6-(1-D-ribitylamino)uracil + L-3,4-Dihydroxybutan-2-one 4-phosphate => 6,7-Dimethyl-8-(D-ribityl)lumazine. 5-Amino-6-(1-D-ribitylamino)uracil + L-3,4-Dihydroxybutan-2-one 4-phosphate <=> 6,7-Dimethyl-8-(D-ribityl)lumazine + 2 H2O + Orthophosphate (R04457, EC 2.5.1.78). Catalysed by 6,7-dimethyl-8-ribityllumazine synthase: FIC_02409.
7. 6,7-Dimethyl-8-(D-ribityl)lumazine => Riboflavin. 2 6,7-Dimethyl-8-(D-ribityl)lumazine <=> Riboflavin + 5-Amino-6-(1-D-ribitylamino)uracil (R00066, EC 2.5.1.9). Catalysed by riboflavin synthase: FIC_02157.
8. Riboflavin => FMN. ATP + Riboflavin <=> ADP + FMN (R00549, EC 2.7.1.26). Catalysed by riboflavin kinase / FMN adenylyltransferase: FIC_01292.
9. FMN => FAD. ATP + FMN <=> Diphosphate + FAD (R00161, EC 2.7.7.2). Catalysed by riboflavin kinase / FMN adenylyltransferase: FIC_01292.

Reaction sequence 8 (genes listed for only part of it):
1. Malonyl-[acyl-carrier protein] => Malonyl-[acp] methyl ester. Reaction R09543. No gene is listed for this step.
2. Malonyl-[acp] methyl ester => 3-Ketoglutaryl-[acp] methyl ester. Malonyl-[acp] methyl ester + Malonyl-[acyl-carrier protein] <=> 3-Ketoglutaryl-[acp] methyl ester + CO2 + Acyl-carrier protein (R10115, EC 2.3.1.179, 2.3.1.41). Catalysed by 3-oxoacyl-[acyl-carrier-protein] synthase I: FIC_00349; 3-oxoacyl-[acyl-carrier-protein] synthase II: FIC_02291.
3. 3-Ketoglutaryl-[acp] methyl ester => 3-Hydroxyglutaryl-[acp] methyl ester. 3-Ketoglutaryl-[acp] methyl ester + NADPH + H+ <=> 3-Hydroxyglutaryl-[acp] methyl ester + NADP+ (R10116, EC 1.1.1.100). Catalysed by 3-oxoacyl-[acyl-carrier protein] reductase: FIC_02572.
4. 3-Hydroxyglutaryl-[acp] methyl ester => Enoylglutaryl-[acp] methyl ester. 3-Hydroxyglutaryl-[acp] methyl ester <=> Enoylglutaryl-[acp] methyl ester + H2O (R10117, EC 4.2.1.59). Catalysed by 3-hydroxyacyl-[acyl-carrier-protein] dehydratase: FIC_00348.
5. Enoylglutaryl-[acp] methyl ester => Glutaryl-[acp] methyl ester. Enoylglutaryl-[acp] methyl ester + NADPH + H+ <=> Glutaryl-[acp] methyl ester + NADP+ (R10118, EC 1.3.1.10). Catalysed by enoyl-[acyl-carrier protein] reductase I: FIC_02396.
6. Glutaryl-[acp] methyl ester => 3-Ketopimeloyl-[acp] methyl ester. Glutaryl-[acp] methyl ester + Malonyl-[acyl-carrier protein] <=> 3-Ketopimeloyl-[acp] methyl ester + CO2 + Acyl-carrier protein (R10119, EC 2.3.1.179, 2.3.1.41). Catalysed by 3-oxoacyl-[acyl-carrier-protein] synthase I: FIC_00349; 3-oxoacyl-[acyl-carrier-protein] synthase II: FIC_02291.
7. 3-Ketopimeloyl-[acp] methyl ester => 3-Hydroxypimeloyl-[acp] methyl ester. 3-Ketopimeloyl-[acp] methyl ester + NADPH + H+ <=> 3-Hydroxypimeloyl-[acp] methyl ester + NADP+ (R10120, EC 1.1.1.100). Catalysed by 3-oxoacyl-[acyl-carrier protein] reductase: FIC_02572.
8. 3-Hydroxypimeloyl-[acp] methyl ester => Enoylpimeloyl-[acp] methyl ester. 3-Hydroxypimeloyl-[acp] methyl ester <=> Enoylpimeloyl-[acp] methyl ester + H2O (R10121, EC 4.2.1.59). Catalysed by 3-hydroxyacyl-[acyl-carrier-protein] dehydratase: FIC_00348.
9. Enoylpimeloyl-[acp] methyl ester => Pimeloyl-[acyl-carrier protein] methyl ester. Enoylpimeloyl-[acp] methyl ester + NADPH + H+ <=> Pimeloyl-[acyl-carrier protein] methyl ester + NADP+ (R10122, EC 1.3.1.10). Catalysed by enoyl-[acyl-carrier protein] reductase I: FIC_02396.
10. Pimeloyl-[acyl-carrier protein] methyl ester => Pimeloyl-[acyl-carrier protein]. Reaction R09725. No gene is listed for this step.

Reaction sequence 9 (genes listed for only part of it):
1. Chorismate <=> Isochorismate. Reaction R01717. No gene is listed for this step.
2. Isochorismate => 2-Succinyl-5-enolpyruvyl-6-hydroxy-3-cyclohexene-1-carboxylate. Isochorismate + 2-Oxoglutarate <=> 2-Succinyl-5-enolpyruvyl-6-hydroxy-3-cyclohexene-1-carboxylate + CO2 (R08165, EC 2.2.1.9). Catalysed by 2-succinyl-5-enolpyruvyl-6-hydroxy-3-cyclohexene-1-carboxylate synthase: FIC_02456.
3. 2-Succinyl-5-enolpyruvyl-6-hydroxy-3-cyclohexene-1-carboxylate => (1R,6R)-6-Hydroxy-2-succinylcyclohexa-2,4-diene-1-carboxylate. Reaction R08166. No gene is listed for this step.
4. (1R,6R)-6-Hydroxy-2-succinylcyclohexa-2,4-diene-1-carboxylate => 2-Succinylbenzoate. 2-Succinylbenzoate + H2O <=> (1R,6R)-6-Hydroxy-2-succinylcyclohexa-2,4-diene-1-carboxylate (R04031, EC 4.2.1.113). Catalysed by o-succinylbenzoate synthase: FIC_01897.
5. 2-Succinylbenzoate => 2-Succinylbenzoyl-CoA. ATP + 2-Succinylbenzoate + CoA <=> AMP + Diphosphate + 2-Succinylbenzoyl-CoA (R04030, EC 6.2.1.26). Catalysed by o-succinylbenzoate---CoA ligase: FIC_00245.
6. 2-Succinylbenzoyl-CoA => 1,4-Dihydroxy-2-naphthoyl-CoA. 2-Succinylbenzoyl-CoA <=> 1,4-Dihydroxy-2-naphthoyl-CoA + H2O (R07263, EC 4.1.3.36). Catalysed by naphthoate synthase: FIC_01440.
7. 1,4-Dihydroxy-2-naphthoyl-CoA => 1,4-Dihydroxy-2-naphthoate. 1,4-Dihydroxy-2-naphthoyl-CoA + H2O <=> 1,4-Dihydroxy-2-naphthoate + CoA (R07262, EC 3.1.2.28). Catalysed by 1,4-dihydroxy-2-naphthoyl-CoA hydrolase: FIC_01759.
8. 1,4-Dihydroxy-2-naphthoate + all-trans-Polyprenyl diphosphate => Demethylmenaquinol. all-trans-Polyprenyl diphosphate + 1,4-Dihydroxy-2-naphthoate <=> Demethylmenaquinol + Diphosphate + CO2 (R10757, EC 2.5.1.74). Catalysed by 1,4-dihydroxy-2-naphthoate polyprenyltransferase: FIC_01439.
9. Demethylmenaquinol => Menaquinol. Demethylmenaquinol + S-Adenosyl-L-methionine <=> Menaquinol + S-Adenosyl-L-homocysteine (R09736, EC 2.1.1.163). Catalysed by demethylmenaquinone methyltransferase / 2-methoxy-6-polyprenyl-1,4-benzoquinol methylase: FIC_00514.

Reaction sequence 10 (genes listed for only part of it):
1. GTP => 2,5-Diamino-6-(5-phospho-D-ribosylamino)pyrimidin-4(3H)-one. Reaction R00425 (FIC_00217, FIC_00284), as in step 1 of reaction sequence 7.
2. 2,5-Diamino-6-(5-phospho-D-ribosylamino)pyrimidin-4(3H)-one => Dihydroneopterin phosphate. Reaction R11072. No gene is listed for this step.
3. Dihydroneopterin phosphate => 7,8-Dihydroneopterin. Reaction R04621. No gene is listed for this step.
4. 7,8-Dihydroneopterin => 6-(Hydroxymethyl)-7,8-dihydropterin. 7,8-Dihydroneopterin <=> Glycolaldehyde + 6-(Hydroxymethyl)-7,8-dihydropterin (R03504, EC 4.1.2.25). Catalysed by 7,8-dihydroneopterin aldolase/epimerase/oxygenase: FIC_00305.
5. 6-(Hydroxymethyl)-7,8-dihydropterin => 6-Hydroxymethyl-7,8-dihydropterin diphosphate. Reaction R03503. No gene is listed for this step.
6. From the product of step 4: 6-(Hydroxymethyl)-7,8-dihydropterin => Dihydropteroate. 6-(Hydroxymethyl)-7,8-dihydropterin + 4-Aminobenzoate <=> Dihydropteroate + H2O (R03066, EC 2.5.1.15). Catalysed by dihydropteroate synthase: FIC_01458.
7. From the product of step 5: 6-Hydroxymethyl-7,8-dihydropterin diphosphate => Dihydropteroate. 6-Hydroxymethyl-7,8-dihydropterin diphosphate + 4-Aminobenzoate <=> Diphosphate + Dihydropteroate (R03067, EC 2.5.1.15). Catalysed by dihydropteroate synthase: FIC_01458.
8. Dihydropteroate => Dihydrofolate. ATP + Dihydropteroate + L-Glutamate <=> ADP + Orthophosphate + Dihydrofolate (R02237, EC 6.3.2.12, 6.3.2.17). Catalysed by dihydrofolate synthase / folylpolyglutamate synthase: FIC_00042.
9. Dihydrofolate <=> Tetrahydrofolate. Tetrahydrofolate + NAD+ <=> Dihydrofolate + NADH + H+ (R00936, EC 1.5.1.3). Catalysed by dihydrofolate reductase: FIC_02181. Alternatively: Tetrahydrofolate + NADP+ <=> Dihydrofolate + NADPH + H+ (R00939, EC 1.5.1.3). Catalysed by dihydrofolate reductase: FIC_02181.

Reaction sequence 11 (genes listed for only part of it):
1. L-Valine <=> 3-Methyl-2-oxobutanoic acid. L-Valine + 2-Oxoglutarate <=> 3-Methyl-2-oxobutanoic acid + L-Glutamate (R01214, EC 2.6.1.42). Catalysed by branched-chain amino acid aminotransferase: FIC_01351.
2. 3-Methyl-2-oxobutanoic acid => 2-Dehydropantoate. 5,10-Methylenetetrahydrofolate + 3-Methyl-2-oxobutanoic acid + H2O <=> Tetrahydrofolate + 2-Dehydropantoate (R01226, EC 2.1.2.11). Catalysed by 3-methyl-2-oxobutanoate hydroxymethyltransferase: FIC_00150.
3. 2-Dehydropantoate => (R)-Pantoate. Reaction R02472. No gene is listed for this step.
4. New starting compound: L-Aspartate => beta-Alanine. L-Aspartate <=> beta-Alanine + CO2 (R00489, EC 4.1.1.11). Catalysed by aspartate 1-decarboxylase: FIC_00707.
5. (R)-Pantoate + beta-Alanine => Pantothenate. ATP + (R)-Pantoate + beta-Alanine <=> AMP + Diphosphate + Pantothenate (R02473, EC 6.3.2.1). Catalysed by pantoate--beta-alanine ligase: FIC_00484.

Reaction sequence 12 (genes listed for only part of it):
1. Tetrahydrofolate => 5,10-Methylenetetrahydrofolate. 5,10-Methylenetetrahydrofolate + Glycine + H2O <=> Tetrahydrofolate + L-Serine (R00945, EC 2.1.2.1). Catalysed by glycine hydroxymethyltransferase: FIC_00321.
2. 5,10-Methylenetetrahydrofolate <=> 5,10-Methenyltetrahydrofolate. 5,10-Methylenetetrahydrofolate + NADP+ <=> 5,10-Methenyltetrahydrofolate + NADPH (R01220, EC 1.5.1.5). Catalysed by methylenetetrahydrofolate dehydrogenase (NADP+) / methenyltetrahydrofolate cyclohydrolase: FIC_00126.
3. 5,10-Methenyltetrahydrofolate <=> 10-Formyltetrahydrofolate. 5,10-Methenyltetrahydrofolate + H2O <=> 10-Formyltetrahydrofolate + H+ (R01655, EC 3.5.4.9). Catalysed by methylenetetrahydrofolate dehydrogenase (NADP+) / methenyltetrahydrofolate cyclohydrolase: FIC_00126.
4. 10-Formyltetrahydrofolate => Tetrahydrofolate. Reaction R00943. No gene is listed for this step.

Further reactions:
  Thiamin monophosphate => Thiamin diphosphate. ATP + Thiamin monophosphate <=> ADP + Thiamin diphosphate (R00617, EC 2.7.4.16). Catalysed by thiamine-monophosphate kinase: FIC_02443.
  2-Methoxy-6-all-trans-polyprenyl-1,4-benzoquinol => 5-Methoxy-2-methyl-3-(all-trans-polyprenyl)benzene-1,4-diol. S-Adenosyl-L-methionine + 2-Methoxy-6-all-trans-polyprenyl-1,4-benzoquinol <=> S-Adenosyl-L-homocysteine + 5-Methoxy-2-methyl-3-(all-trans-polyprenyl)benzene-1,4-diol (R09737, EC 2.1.1.201). Catalysed by demethylmenaquinone methyltransferase / 2-methoxy-6-polyprenyl-1,4-benzoquinol methylase: FIC_00514.
  Cob(II)yrinate a,c diamide => Adenosyl cobyrinate a,c diamide. 2 ATP + 2 Cob(II)yrinate a,c diamide + [Reduced NADPH---hemoprotein reductase] <=> 2 Triphosphate + 2 Adenosyl cobyrinate a,c diamide + [Oxidized NADPH---hemoprotein reductase] (R12184, EC 2.5.1.17). Catalysed by cob(I)alamin adenosyltransferase: FIC_02267.
  Coproporphyrin III => Fe-coproporphyrin III. Fe-coproporphyrin III + 2 H+ <=> Coproporphyrin III + Fe2+ (R11329, EC 4.99.1.9). Catalysed by protoporphyrin/coproporphyrin ferrochelatase: FIC_00299.
  D-Fructose 6-phosphate => D-Mannose 6-phosphate. D-Mannose 6-phosphate <=> D-Fructose 6-phosphate (R00772, EC 5.3.1.8). Catalysed by mannose-6-phosphate isomerase: FIC_02146.
  GDP-mannose <=> GDP-L-galactose (R00889, EC 5.1.3.18). Catalysed by GDP-D-mannose 3', 5'-epimerase: FIC_01935.
  UDP-glucose => UDP-glucuronate. UDP-glucose + H2O + 2 NAD+ <=> UDP-glucuronate + 2 NADH + 2 H+ (R00286, EC 1.1.1.22). Catalysed by UDPglucose 6-dehydrogenase: FIC_00331, FIC_02322.
  2-Oxo-3-hydroxy-4-phosphobutanoate <=> O-Phospho-4-hydroxy-L-threonine. O-Phospho-4-hydroxy-L-threonine + 2-Oxoglutarate <=> 2-Oxo-3-hydroxy-4-phosphobutanoate + L-Glutamate (R05085, EC 2.6.1.52). Catalysed by phosphoserine aminotransferase: FIC_01054.
  3-Amino-2-oxopropyl phosphate => Pyridoxine phosphate. 3-Amino-2-oxopropyl phosphate + 1-Deoxy-D-xylulose 5-phosphate <=> Pyridoxine phosphate + Orthophosphate + 2 H2O (R05838, EC 2.6.99.2). Catalysed by pyridoxine 5-phosphate synthase: FIC_01863.
  Pyridoxine phosphate => Pyridoxal phosphate. Pyridoxine phosphate + Oxygen <=> Hydrogen peroxide + Pyridoxal phosphate (R00278, EC 1.4.3.5). Catalysed by pyridoxamine 5'-phosphate oxidase: FIC_00705.
  Thiamine => Thiamin diphosphate. ATP + Thiamine <=> AMP + Thiamin diphosphate (R00619, EC 2.7.6.2). Catalysed by thiamine pyrophosphokinase: FIC_02266.
  L-Glutamine => Carbamoyl phosphate. 2 ATP + L-Glutamine + HCO3- + H2O <=> 2 ADP + Orthophosphate + L-Glutamate + Carbamoyl phosphate (R00575, EC 6.3.5.5). Catalysed by carbamoyl-phosphate synthase large subunit: FIC_01018; carbamoyl-phosphate synthase small subunit: FIC_01016.
  Carbamoyl phosphate => N-Carbamoyl-L-aspartate. Carbamoyl phosphate + L-Aspartate <=> Orthophosphate + N-Carbamoyl-L-aspartate (R01397, EC 2.1.3.2). Catalysed by aspartate carbamoyltransferase catalytic subunit: FIC_01015.
  N-Carbamoyl-L-aspartate => (S)-Dihydroorotate. (S)-Dihydroorotate + H2O <=> N-Carbamoyl-L-aspartate (R01993, EC 3.5.2.3). Catalysed by dihydroorotase: FIC_00226.
  (S)-Dihydroorotate => Orotate. (S)-Dihydroorotate + Quinone <=> Orotate + Hydroquinone (R01868, EC 1.3.5.2). Catalysed by dihydroorotate dehydrogenase: FIC_00045.
  Orotate + 5-Phospho-alpha-D-ribose 1-diphosphate => Orotidine 5'-phosphate. Orotidine 5'-phosphate + Diphosphate <=> Orotate + 5-Phospho-alpha-D-ribose 1-diphosphate (R01870, EC 2.4.2.10). Catalysed by uridine monophosphate synthetase: FIC_01694.
  Orotidine 5'-phosphate => UMP. Orotidine 5'-phosphate <=> UMP + CO2 (R00965, EC 4.1.1.23). Catalysed by uridine monophosphate synthetase: FIC_01694.
  3-Aminopropanal => beta-Alanine. 3-Aminopropanal + NAD+ + H2O <=> beta-Alanine + NADH + H+ (R00904, EC 1.2.1.3). Catalysed by aldehyde dehydrogenase (NAD+): FIC_00788, FIC_01836.
  Chorismate => 4-Amino-4-deoxychorismate. Chorismate + L-Glutamine <=> 4-Amino-4-deoxychorismate + L-Glutamate (R01716, EC 2.6.1.85). Catalysed by para-aminobenzoate synthetase component I: FIC_02487.
  4-Amino-4-deoxychorismate => 4-Aminobenzoate. 4-Amino-4-deoxychorismate <=> 4-Aminobenzoate + Pyruvate (R05553, EC 4.1.3.38). Catalysed by 4-amino-4-deoxychorismate lyase: FIC_02486.
  GTP => 7,8-Dihydroneopterin 3'-triphosphate. GTP + H2O <=> 7,8-Dihydroneopterin 3'-triphosphate + Formate (R00424, EC 3.5.4.16). Catalysed by GTP cyclohydrolase IA: FIC_00397.
  7,8-Dihydroneopterin 3'-triphosphate => 6-Pyruvoyltetrahydropterin. 7,8-Dihydroneopterin 3'-triphosphate <=> 6-Pyruvoyltetrahydropterin + Triphosphate (R04286, EC 4.2.3.12). Catalysed by 6-pyruvoyltetrahydropterin/6-carboxytetrahydropterin synthase: FIC_00671.
  NAD+ => NADP+. ATP + NAD+ <=> ADP + NADP+ (R00104, EC 2.7.1.23). Catalysed by NAD+ kinase: FIC_02498.
  Dihydrofolate <=> Folate. Dihydrofolate + NAD+ <=> Folate + NADH + H+ (R02235, EC 1.5.1.3). Catalysed by dihydrofolate reductase: FIC_02181.
  Folate => Tetrahydrofolate. Tetrahydrofolate + 2 NAD+ <=> Folate + 2 NADH + 2 H+ (R00937, EC 1.5.1.3). Catalysed by dihydrofolate reductase: FIC_02181.
  Tetrahydrofolate <=> THF-L-glutamate. ATP + Tetrahydrofolate + L-Glutamate <=> ADP + Orthophosphate + THF-L-glutamate (R00942, EC 6.3.2.17). Catalysed by dihydrofolate synthase / folylpolyglutamate synthase: FIC_00042.
  Folate => Tetrahydrofolate. Tetrahydrofolate + 2 NADP+ <=> Folate + 2 NADPH + 2 H+ (R00940, EC 1.5.1.3). Catalysed by dihydrofolate reductase: FIC_02181.
  Dihydrofolate <=> Folate. Dihydrofolate + NADP+ <=> Folate + NADPH + H+ (R02236, EC 1.5.1.3). Catalysed by dihydrofolate reductase: FIC_02181.
  UDP-glucuronate <=> UDP-D-galacturonate (R01385, EC 5.1.3.6). Catalysed by UDP-glucuronate 4-epimerase: FIC_02510.
  Enzyme N6-(dihydrolipoyl)lysine <=> Enzyme N6-(lipoyl)lysine. Enzyme N6-(dihydrolipoyl)lysine + NAD+ <=> Enzyme N6-(lipoyl)lysine + NADH + H+ (R07618, EC 1.8.1.4). Catalysed by dihydrolipoyl dehydrogenase: FIC_01048, FIC_01592.
  L-Methionine => S-Adenosyl-L-methionine. Orthophosphate + Diphosphate + S-Adenosyl-L-methionine <=> ATP + L-Methionine + H2O (R00177, EC 2.5.1.6). Catalysed by S-adenosylmethionine synthetase: FIC_00170.
  Nicotinamide => Nicotinate. Nicotinamide + H2O <=> Nicotinate + Ammonia (R01268, EC 3.5.1.19). Catalysed by nicotinamidase/pyrazinamidase: FIC_01416.
  Nicotinate => Nicotinate D-ribonucleotide. Nicotinate D-ribonucleotide + Diphosphate + ADP + Orthophosphate <=> Nicotinate + 5-Phospho-alpha-D-ribose 1-diphosphate + ATP + H2O + H+ (R01724, EC 6.3.4.21). Catalysed by nicotinate phosphoribosyltransferase: FIC_02033.
  Cob(I)alamin => Cobamide coenzyme. ATP + Cob(I)alamin <=> Triphosphate + Cobamide coenzyme (R01492, EC 2.5.1.17). Catalysed by cob(I)alamin adenosyltransferase: FIC_02267.
  3-(4-Hydroxyphenyl)pyruvate => Homogentisate. 3-(4-Hydroxyphenyl)pyruvate + Oxygen <=> Homogentisate + CO2 (R02521, EC 1.13.11.27). Catalysed by 4-hydroxyphenylpyruvate dioxygenase: FIC_00444.
  L-Cysteine => [Enzyme]-S-sulfanylcysteine. [Enzyme]-cysteine + L-Cysteine <=> [Enzyme]-S-sulfanylcysteine + L-Alanine (R07460, EC 2.8.1.7). Catalysed by cysteine desulfurase: FIC_00763.
  Octanoic acid => [Lipoyl-carrier protein E2]-N6-octanoyl-L-lysine. ATP + Octanoic acid + Lipoyl-carrier protein E2 <=> [Lipoyl-carrier protein E2]-N6-octanoyl-L-lysine + AMP + Diphosphate (R12429, EC 6.3.1.20). Catalysed by lipoate---protein ligase: FIC_01956.
  7,8-Dihydrobiopterin => Tetrahydrobiopterin. Tetrahydrobiopterin + NADP+ <=> 7,8-Dihydrobiopterin + NADPH + H+ (R11765, EC 1.5.1.3). Catalysed by dihydrofolate reductase: FIC_02181.
  THF-polyglutamate <=> THF-polyglutamate. ATP + THF-polyglutamate(n) + L-Glutamate <=> ADP + Orthophosphate + THF-polyglutamate(n+1) (R04241, EC 6.3.2.17). Catalysed by dihydrofolate synthase / folylpolyglutamate synthase: FIC_00042.

The pathway described above: Biosynthesis of cofactors - Flavobacteriaceae bacterium 3519-10
KEGG pathway fba01240
Class: Pathway map

Modules complete in this genome:
  Adenine ribonucleotide biosynthesis, IMP => ADP,ATP (M00049)
  Pyrimidine ribonucleotide biosynthesis, UMP => UDP/UTP,CDP/CTP (M00052)
  NAD biosynthesis, aspartate => quinolinate => NAD (M00115)
  Coenzyme A biosynthesis, pantothenate => CoA (M00120)
  Heme biosynthesis, plants and bacteria, glutamate => heme (M00121)
  Lipoic acid biosynthesis, plants and bacteria, octanoyl-ACP => dihydrolipoyl-E2/H (M00881)
